One carbon pool by folate in Paludibacter propionicigenes (strain DSM 17365 / JCM 13257 / WB4)
Subsystem of Path2Models BMID000000140296, a genome-scale metabolic model of Paludibacter propionicigenes (strain DSM 17365 / JCM 13257 / WB4). It holds 26 reactions and 23 genes.
The model assigns no subsystems; reactions are grouped by the KEGG pathway of their KEGG reaction, so a group may be only a fragment of its pathway. Arrows are two-way because the pipeline did not curate directions.

1. 5,10-Methylenetetrahydrofolate:dUMP C-methyltransferase (MNXR5095_i), EC 2.1.1.45
   (6R)-5,10-methylenetetrahydrofolate + dUMP ⇌ dTMP + dihydrofolate(2-)  (intracellular)
   Genes: Palpr_0860 or MetaCyc_GHIQ_880_MONOMER
   KEGG R02101

2. 5,6,7,8-tetrahydrofolate:NAD+ oxidoreductase (MNXR14705_i), EC 1.5.1.3
   H(+) + NADH(2-) + dihydrofolate(2-) ⇌ (6S)-5,6,7,8-tetrahydrofolate + NAD(+)  (intracellular)
   Genes: Palpr_0859
   KEGG R00936

3. dihydrofolate:NAD+ oxidoreductase (MNXR14999_i), EC 1.5.1.3
   H(+) + NADH(2-) + folate ⇌ dihydrofolate(2-) + NAD(+)  (intracellular)
   Genes: Palpr_0859
   KEGG R02235

4. 5,6,7,8-tetrahydrofolate:NADP+ oxidoreductase (MNXR1561_i), EC 1.5.1.3
   H(+) + dihydrofolate(2-) + NADPH ⇌ NADP(+) + (6S)-5,6,7,8-tetrahydrofolate  (intracellular)
   Genes: Palpr_0859 or MetaCyc_GHIQ_879_MONOMER
   KEGG R00939

5. dihydrofolate:NADP+ oxidoreductase (MNXR2269_i), EC 1.5.1.3
   H(+) + NADPH + folate ⇌ dihydrofolate(2-) + NADP(+)  (intracellular)
   Genes: Palpr_0859
   KEGG R02236

6. 5-methyltetrahydrofolate:NADP+ oxidoreductase (MNXR3645_i), EC 1.5.1.20, 1.7.99.5
   H(+) + (6R)-5,10-methylenetetrahydrofolate + NADPH ⇌ 5-methyltetrahydrofolate(2-) + NADP(+)  (intracellular)
   Genes: Palpr_1668
   KEGG R01224

7. 5-Methyltetrahydrofolate:L-homocysteine S-methyltransferase (MNXR3495_i), EC 2.1.1.13, 2.1.1.14
   L-methionine zwitterion + (6S)-5,6,7,8-tetrahydrofolate ⇌ homocysteine zwitterion + 5-methyltetrahydrofolate(2-)  (intracellular)
   Genes: Palpr_1747 or MetaCyc_GHIQ_1791_MONOMER or MetaCyc_GHIQ_2036_MONOMER
   KEGG R00946

8. 5-methyltetrahydrofolate:NAD+ oxidoreductase (MNXR3644_i), EC 1.5.1.20
   H(+) + NADH(2-) + (6R)-5,10-methylenetetrahydrofolate ⇌ 5-methyltetrahydrofolate(2-) + NAD(+)  (intracellular)
   Genes: Palpr_1668 or MetaCyc_GHIQ_1707_MONOMER
   KEGG R07168

9. 5-methyltetrahydrofolate:ferredoxin oxidoreductase (MNXR8683_i), EC 1.5.7.1
   2 H(+) + 2 reduced ferredoxin + (6R)-5,10-methylenetetrahydrofolate ⇌ 2 oxidized ferredoxin + 5-methyltetrahydrofolate(2-)  (intracellular)
   Genes: Palpr_1668
   KEGG R01217

10. Trimethylsulfonium:tetrahydrofolate N-methyltransferase (MNXR15078_i), EC 2.1.1.19
   H(+) + 5-methyltetrahydrofolate(2-) + dimethyl sulfide ⇌ trimethylsulfonium + (6S)-5,6,7,8-tetrahydrofolate  (intracellular)
   KEGG R02573

11. 10-Formyltetrahydrofolate:5'-phosphoribosylglycinamide formyltransferase (MNXR2551_i), EC 2.1.2.2
   H(+) + N(2)-formyl-N(1)-(5-phospho-D-ribosyl)glycinamide(2-) + (6S)-5,6,7,8-tetrahydrofolate ⇌ 10-formyltetrahydrofolate(2-) + N(1)-(5-phospho-D-ribosyl)glycinamide(1-)  (intracellular)
   Genes: Palpr_0538 or Palpr_2157 or Palpr_2056 or MetaCyc_GHIQ_2210_MONOMER
   KEGG R04325

12. 10-Formyltetrahydrofolate:5'-phosphoribosyl-5-amino-4-imidazolecarboxamide formyltransferase (MNXR588_i), EC 2.1.2.3
   10-formyltetrahydrofolate(2-) + 5-amino-1-(5-phospho-D-ribosyl)imidazole-4-carboxamide(2-) ⇌ 5-formamido-1-(5-phospho-D-ribosyl)imidazole-4-carboxamide(2-) + (6S)-5,6,7,8-tetrahydrofolate  (intracellular)
   Genes: Palpr_2056 or Palpr_0538 or Palpr_2157 or MetaCyc_GHIQ_2109_MONOMER
   KEGG R04560

13. 5,10-Methylenetetrahydrofolate:glycine hydroxymethyltransferase (MNXR2619_i), EC 2.1.2.1
   (6R)-5,10-methylenetetrahydrofolate + H2O + glycine ⇌ L-serine + (6S)-5,6,7,8-tetrahydrofolate  (intracellular)
   Genes: Palpr_0486 or Palpr_0614 or MetaCyc_GHIQ_499_MONOMER
   KEGG R00945

14. S-aminomethyldihydrolipoylprotein:(6S)-tetrahydrofolate aminomethyltransferase (ammonia-forming) (MNXR55550_i), EC 2.1.2.10
   NH4(+) + dihydrolipoylprotein + (6R)-5,10-methylenetetrahydrofolate ⇌ (6S)-5,6,7,8-tetrahydrofolate + S(8)-aminomethyldihydrolipoylprotein  (intracellular)
   Genes: Palpr_0614 or Palpr_0486
   KEGG R04125

15. 10-Formyltetrahydrofolate amidohydrolase (MNXR2317_i), EC 3.5.1.10
   H2O + 10-formyltetrahydrofolate(2-) ⇌ H(+) + formate + (6S)-5,6,7,8-tetrahydrofolate  (intracellular)
   Genes: Palpr_2909 or MetaCyc_GHIQ_2970_MONOMER
   KEGG R00944

16. Formate:tetrahydrofolate ligase (ADP-forming) (MNXR2319_i), EC 3.5.4.9, 6.3.4.3
   ATP + formate + (6S)-5,6,7,8-tetrahydrofolate ⇌ 10-formyltetrahydrofolate(2-) + ADP + phosphate  (intracellular)
   Genes: Palpr_0538 or Palpr_2056 or Palpr_2157 or MetaCyc_GHIQ_1257_MONOMER
   KEGG R00943

17. 5,10-Methenyltetrahydrofolate 5-hydrolase (decyclizing) (MNXR3641_i), EC 3.5.4.9, 6.3.4.3
   H2O + (6R)-5,10-methenyltetrahydrofolate ⇌ H(+) + 10-formyltetrahydrofolate(2-)  (intracellular)
   Genes: Palpr_1228 or MetaCyc_GHIQ_1257_MONOMER
   KEGG R01655

18. 10-Formyltetrahydrofolate:L-methionyl-tRNA N-formyltransferase (MNXR55425_i), EC 2.1.2.9
   (6S)-5,6,7,8-tetrahydrofolate + N-formylmethionyl-tRNA(fMet) ⇌ 10-formyltetrahydrofolate(2-) + Met-tRNA(Met)  (intracellular)
   Genes: Palpr_2866
   KEGG R03940

19. R04326 (MNXR15637_i), EC 2.1.2.2
   H2O + N(1)-(5-phospho-D-ribosyl)glycinamide(1-) + (6R)-5,10-methenyltetrahydrofolate ⇌ 2 H(+) + N(2)-formyl-N(1)-(5-phospho-D-ribosyl)glycinamide(2-) + (6S)-5,6,7,8-tetrahydrofolate  (intracellular)
   Genes: Palpr_0538 or Palpr_2157
   KEGG R04326

20. 5,6,7,8-tetrahydrofolate:NAD+ oxidoreductase (MNXR14706_i), EC 1.5.1.3
   2 H(+) + 2 NADH(2-) + folate ⇌ (6S)-5,6,7,8-tetrahydrofolate + 2 NAD(+)  (intracellular)
   Genes: Palpr_0859
   KEGG R00937

21. 5,10-methylenetetrahydrofolate:NAD+ oxidoreductase (MNXR3643_i), EC 1.5.1.15, 1.5.1.5
   (6R)-5,10-methylenetetrahydrofolate + NAD(+) ⇌ NADH(2-) + (6R)-5,10-methenyltetrahydrofolate  (intracellular)
   Genes: Palpr_1228 or MetaCyc_GHIQ_1257_MONOMER
   KEGG R01218

22. 5,10-methylenetetrahydrofolate:NADP+ oxidoreductase (MNXR3642_i), EC 1.5.1.5
   (6R)-5,10-methylenetetrahydrofolate + NADP(+) ⇌ (6R)-5,10-methenyltetrahydrofolate + NADPH  (intracellular)
   Genes: Palpr_1228 or MetaCyc_GHIQ_1257_MONOMER
   KEGG R01220

23. 5-Formyltetrahydrofolate cyclo-ligase (ADP-forming) (MNXR55443_i), EC 6.3.3.2
   H(+) + ATP + 5-Formyltetrahydrofolate ⇌ H(+) + (6R)-5,10-methenyltetrahydrofolate + ADP + phosphate  (intracellular)
   Genes: Palpr_2069
   KEGG R02301

24. S-Aminomethyldihydrolipoylprotein:(6S)-tetrahydrofolate aminomethyltransferase (ammonia-forming) (MNXR55428_i), EC 2.1.2.10
   H2O + (6R)-5,10-methenyltetrahydrofolate ⇌ H(+) + 5-Formyltetrahydrofolate  (intracellular)
   Genes: Palpr_0614
   KEGG R02300

25. 5,6,7,8-tetrahydrofolate:NADP+ oxidoreductase (MNXR14707_i), EC 1.5.1.3
   2 H(+) + 2 NADPH + folate ⇌ 2 NADP(+) + (6S)-5,6,7,8-tetrahydrofolate  (intracellular)
   Genes: Palpr_0859
   KEGG R00940

26. 5,10-Methylenetetrahydrofolate:D-alanine 2-hydroxymethyltransferase (MNXR14750_i), EC 2.1.2.7
   D-alanine zwitterion + (6R)-5,10-methylenetetrahydrofolate + H2O ⇌ 2-methylserine zwitterion + (6S)-5,6,7,8-tetrahydrofolate  (intracellular)
   Genes: Palpr_0486 or Palpr_0614
   KEGG R01225

Genes: Palpr_0538, Palpr_2157, Palpr_2056, MetaCyc_GHIQ_2210_MONOMER, MetaCyc_GHIQ_2109_MONOMER, Palpr_0860, MetaCyc_GHIQ_880_MONOMER, Palpr_0486, Palpr_0614, MetaCyc_GHIQ_499_MONOMER, Palpr_1747, MetaCyc_GHIQ_1791_MONOMER, MetaCyc_GHIQ_2036_MONOMER, Palpr_2909, MetaCyc_GHIQ_2970_MONOMER, Palpr_0859, MetaCyc_GHIQ_879_MONOMER, Palpr_1668, MetaCyc_GHIQ_1707_MONOMER, Palpr_1228, MetaCyc_GHIQ_1257_MONOMER, Palpr_2069, Palpr_2866